# Bacterial secretion system - Arthrobacter sp. TES
KEGG pathway artt03070
Organism: Arthrobacter sp. TES (Prokaryotes > Bacteria > Actinomycetota > Arthrobacter)
Derived from the reference map by orthology, which does not show that the pathway is active here.
Only part of this genome's gene assignments is listed here.
Class: Environmental Information Processing > Membrane transport

## Genes
* secA (IG195_14590): preprotein translocase subunit SecA [K03070; EC 7.4.2.8]
* secE (IG195_13205): preprotein translocase subunit SecE [K03073]
* secF (IG195_16640): preprotein translocase subunit SecF [K03074]
* secG (IG195_17700): preprotein translocase subunit SecG [K03075]
* secY (IG195_13400): preprotein translocase subunit SecY [K03076]
* ffh (IG195_15700): signal recognition particle subunit SRP54 [K03106; EC 3.6.5.4]
* ftsY (IG195_15675): fused signal recognition particle receptor [K03110]
* tatA (IG195_17250): sec-independent protein translocase protein TatA [K03116]
* tatC (IG195_17245): sec-independent protein translocase protein TatC [K03118]
* yajC (IG195_16630): preprotein translocase subunit YajC [K03210]
* yidC (IG195_07830): YidC/Oxa1 family membrane protein insertase [K03217]
